A KEGG organism pathway
Organism: Chlamydia trachomatis RC-J/943 (Prokaryotes > Bacteria > Chlamydiota > Chlamydia)
Projected from a reference pathway through KEGG orthologs, so not all of it need apply to this organism.

Genes:
  eno (CTRC943_03075): phosphopyruvate hydratase [K01689; EC 4.2.1.11]
  CTRC943_04490: polynucleotide phosphorylase/polyadenylase [K00962; EC 2.7.7.8]
  CTRC943_02060: exoribonuclease II [K12573; EC 3.1.13.1]
  rho (CTRC943_02580): transcription termination factor Rho [K03628]
  CTRC943_01050: diphosphate--fructose-6-phosphate 1-phosphotransferase [K00850; EC 2.7.1.11]
  dnaK (CTRC943_02055): molecular chaperone DnaK [K04043]
  groEL (CTRC943_00565): chaperonin GroEL [K04077; EC 5.6.1.7]
  CTRC943_02125: polyA polymerase [K00970; EC 2.7.7.19]
  CTRC943_03715: polyA polymerase [K00970; EC 2.7.7.19]

Name of this pathway: RNA degradation - Chlamydia trachomatis RC-J/943
KEGG pathway ctcj03018
Class: Genetic Information Processing > Folding, sorting and degradation
